One subsystem of Path2Models BMID000000142178, a genome-scale metabolic model of butyrate-producing bacterium SSC/2: 4 reactions and 4 genes.
The model assigns no subsystems; reactions are grouped by the KEGG pathway of their KEGG reaction, so a group may be only a fragment of its pathway. Arrows are two-way because the pipeline did not curate directions.

1. butanoyl-CoA:acetyl-CoA C-butanoyltransferase, EC 2.3.1.155, 2.3.1.16, 2.3.1.9
   CoA + 3-oxohexanoyl-CoA <-> acetyl-CoA(4-) + butanoyl-CoA  (intracellular)
   Genes: CL2_10520
   KEGG R01177

2. Acetyl-CoA:acetyl-CoA C-acetyltransferase, EC 2.3.1.16, 2.3.1.9
   CoA + acetoacetyl-CoA(4-) <-> 2 acetyl-CoA(4-)  (intracellular)
   Genes: CL2_10520
   KEGG R00238

3. (S)-3-Hydroxybutanoyl-CoA:NAD+ oxidoreductase, EC 1.1.1.157, 1.1.1.211, 1.1.1.35
   H(+) + NADH(2-) + acetoacetyl-CoA(4-) <-> (S)-3-hydroxybutanoyl-CoA(4-) + NAD(+)  (intracellular)
   Genes: CL2_10540
   KEGG R01975

4. (S)-3-Hydroxybutanoyl-CoA hydro-lyase, EC 4.2.1.-, 4.2.1.116, 4.2.1.17, 4.2.1.55
   H2O + crotonoyl-CoA(4-) <-> (S)-3-hydroxybutanoyl-CoA(4-)  (intracellular)
   Genes: CL2_10530 or CL2_16180
   KEGG R03026

Subsystem: Fatty acid degradation